One subsystem of AGORA2 Streptococcus pneumoniae GA43257, a genome-scale metabolic model of Streptococcus pneumoniae GA43257, version 2.01: 5 reactions and 5 genes.

reaction | equation | compartment | EC | gene rule | PMID
Hydroxymethylglutaryl CoA synthase | CoA + H+ + Hydroxymethylglutaryl-CoA ⇌ Acetoacetyl-CoA + Acetyl-CoA + H2O | cytosol | 2.3.3.10 | CN15_RS11435 | -
Mevalonate Kinase (ATP) Cytosol | ATP + (R)-mevalonate → (R)-5-phosphonatomevalonate(3-) + ADP + H+ | cytosol | - | CN15_RS05160 | -
Phosphomevalonate Kinase, Cytosol | (R)-5-phosphonatomevalonate(3-) + ATP → (R)-5-Diphosphomevalonate + ADP | cytosol | - | CN15_RS05170 | -
Diphosphomevalonate Decarboxylase, Cytosol | (R)-5-Diphosphomevalonate + ATP → ADP + CO2 + Isopentenyl diphosphate + phosphate | cytosol | - | CN15_RS05165 | -
Isopentenyl-Diphosphate D-Isomerase | Isopentenyl diphosphate ⇌ Dimethylallyl diphosphate | cytosol | 5.3.3.2 | CN15_RS05175 | -

Genes: CN15_RS05165, CN15_RS11435, CN15_RS05175, CN15_RS05160, CN15_RS05170

Subsystem: Squalene and cholesterol synthesis